Lactobacillus fructivorans KCTC 3543 = DSM 20203 (Tjmoutinho/Lactobacillus): Peptidoglycan biosynthesis
Organism: Fructilactobacillus fructivorans
7 reactions and 4 genes.
The model file names no subsystems; reactions are grouped by the subsystem or pathway that their identifiers have in BiGG, VMH, KEGG or MetaCyc, so a group may be only a fragment of its pathway.

reaction | equation | compartment | EC | gene rule | PMID
UDP-N-acetylmuramoyl-L-alanyl-D-glutamate:L-lysine gamma-ligase (ADP-forming) | ATP + L-Lysine + UDP-N-acetylmuramoyl-L-alanyl-D-glutamate <-> ADP + Phosphate + H+ + UDP-N-acetylmuramoyl-L-alanyl-D-glutamyl-L-lysine | cytosol | 6.3.2.7 | 941770_._4_._peg_._128 | -
Undecaprenyl-diphosphate phosphohydrolase | H2O + Bactoprenyl diphosphate -> Phosphate + 2 H+ + Undecaprenylphosphate | cytosol | 3.6.1.27 | - | -
UDPMurAc(oyl-L-Ala-D-gamma-Glu-L-Lys-D-Ala-D-Ala):undecaprenyl-phosphate phospho-N-acetylmuramoyl-pentapeptide-transferase | Undecaprenylphosphate + UDPMurAc(oyl-L-Ala-D-gamma-Glu-L-Lys-D-Ala-D-Ala) <-> UMP + MurAc(oyl-L-Ala-D-gamma-Glu-L-Lys-D-Ala-D-Ala)-diphospho- undecaprenol | cytosol | 2.7.8.13 | 941770_._4_._peg_._383 | -
UDP-N-acetylmuramoyl-L-alanyl-gamma-D-glutamyl-meso-2,6-diaminopimeloyl-D-alanyl-D-alanine:undecaprenyl-phosphate phospho-N-acetylmuramoyl-pentapeptide-transferase | Undecaprenylphosphate + UDP-N-acetylmuramoyl-L-alanyl-D-glutamyl-6-carboxy-L-lysyl-D-alanyl- D-alanine <-> UMP + Undecaprenyl-diphospho-N-acetylmuramoyl-L-alanyl-D-glutamyl-meso-2-6-diaminopimeloyl-D-alanyl-D-alanine | cytosol | 2.7.8.13 | 941770_._4_._peg_._383 | -
UDP-N-acetyl-D-glucosamine:undecaprenyl-diphospho-N-acetylmuramoyl-L-alanyl-gamma-D-glutamyl-meso-2,6-diaminopimeloyl-D-alanyl-D-alanine 4-beta-N-acetylglucosaminlytransferase | UDP-N-acetylglucosamine + Undecaprenyl-diphospho-N-acetylmuramoyl-L-alanyl-D-glutamyl-meso-2-6-diaminopimeloyl-D-alanyl-D-alanine <-> UDP + Undecaprenyl-diphospho-N-acetylmuramoyl--N-acetylglucosamine-L-ala-D-glu-meso-2-6-diaminopimeloyl-D-ala-D-ala | cytosol | 2.4.1.227 | 941770_._4_._peg_._381 | -
UDP-N-acetyl-D-glucosamine:N-acetyl-alpha-D-muramyl(oyl-L-Ala-gamma-D-Glu-L-Lys-D-Ala-D-Ala)-diphosphoundecaprenol 4-beta-N-acetylglucosaminlytransferase | UDP-N-acetylglucosamine + MurAc(oyl-L-Ala-D-gamma-Glu-L-Lys-D-Ala-D-Ala)-diphospho- undecaprenol <-> UDP + Undecaprenyl-diphospho-N-acetylmuramoyl-(N-acetylglucosamine)-L-alanyl-gamma-D-glutamyl-L-lysyl-D-alanyl-D-alanine | cytosol | 2.4.1.227 | 941770_._4_._peg_._381 | -
Undecaprenyl-diphospho-N-acetylmuramoyl-(N-acetylglucosamine)-L-alanyl-gamma-D-glutamyl-L-lysyl-D-alanyl-D-alanine:ammonia ligase (ADP-forming) | ATP + NH3 + Undecaprenyl-diphospho-N-acetylmuramoyl-(N-acetylglucosamine)-L-alanyl-gamma-D-glutamyl-L-lysyl-D-alanyl-D-alanine -> ADP + Phosphate + H+ + Undecaprenyl-diphospho-N-acetylmuramoyl-(N-acetylglucosamine)-L-alanyl-D-isoglutaminyl-L-lysyl-D-alanyl-D-alanine | cytosol | 6.3.5.- | 941770_._4_._peg_._693 | -